# Glycine, serine and threonine metabolism - Bifidobacterium longum BXY01
KEGG pathway blx00260
Organism: Bifidobacterium longum BXY01 (Prokaryotes > Bacteria > Actinomycetota > Bifidobacterium)
Genes are placed on KEGG's reference pathway by orthology. The organism may not use every step.
Class: Metabolism > Amino acid metabolism

[Serine biosynthesis, glycerate-3P => serine (module M00020, complete in this genome)]
1. 3-Phospho-D-glycerate <=> 3-Phosphonooxypyruvate. 3-Phospho-D-glycerate + NAD+ <=> 3-Phosphonooxypyruvate + NADH + H+ (R01513, EC 1.1.1.95). Catalysed by D-3-phosphoglycerate dehydrogenase / 2-oxoglutarate reductase: GS08_06790.
2. 3-Phosphonooxypyruvate <=> O-Phospho-L-serine. O-Phospho-L-serine + 2-Oxoglutarate <=> 3-Phosphonooxypyruvate + L-Glutamate (R04173, EC 2.6.1.52). Catalysed by phosphoserine aminotransferase: GS08_08645.
3. O-Phospho-L-serine => L-Serine. O-Phospho-L-serine + H2O <=> L-Serine + Orthophosphate (R00582, EC 3.1.3.3). Catalysed by phosphoserine phosphatase: GS08_08580, GS08_07775.

[Threonine biosynthesis, aspartate => homoserine => threonine (module M00018, partly present)]
1. L-Aspartate => 4-Phospho-L-aspartate. Reaction R00480. No gene is listed for this step.
2. 4-Phospho-L-aspartate => L-Aspartate 4-semialdehyde. L-Aspartate 4-semialdehyde + Orthophosphate + NADP+ <=> 4-Phospho-L-aspartate + NADPH + H+ (R02291, EC 1.2.1.11). Catalysed by aspartate-semialdehyde dehydrogenase: GS08_00790.
3. L-Aspartate 4-semialdehyde <=> L-Homoserine. L-Homoserine + NAD+ <=> L-Aspartate 4-semialdehyde + NADH + H+ (R01773, EC 1.1.1.3). Catalysed by homoserine dehydrogenase: GS08_09570. Alternatively: L-Homoserine + NADP+ <=> L-Aspartate 4-semialdehyde + NADPH + H+ (R01775, EC 1.1.1.3). Catalysed by homoserine dehydrogenase: GS08_09570.
4. L-Homoserine => O-Phospho-L-homoserine. ATP + L-Homoserine <=> ADP + O-Phospho-L-homoserine (R01771, EC 2.7.1.39). Catalysed by homoserine kinase: GS08_09565.
5. O-Phospho-L-homoserine => L-Threonine. O-Phospho-L-homoserine + H2O <=> L-Threonine + Orthophosphate (R01466, EC 4.2.3.1). Catalysed by threonine synthase: GS08_03480.

[Further reactions]
* Glycine <=> L-Serine. 5,10-Methylenetetrahydrofolate + Glycine + H2O <=> Tetrahydrofolate + L-Serine (R00945, EC 2.1.2.1). Catalysed by glycine hydroxymethyltransferase: GS08_03485.
* L-Serine => Pyruvate. L-Serine <=> Pyruvate + Ammonia (R00220, EC 4.3.1.17, 4.3.1.19). Catalysed by L-serine dehydratase: GS08_03585; threonine dehydratase: GS08_10305.
* L-Serine + L-Homocysteine => L-Cystathionine. L-Serine + L-Homocysteine <=> L-Cystathionine + H2O (R01290, EC 4.2.1.22). Catalysed by cystathionine beta-synthase: GS08_02780.
* Dihydrolipoylprotein => Lipoylprotein. Dihydrolipoylprotein + NAD+ <=> Lipoylprotein + NADH + H+ (R03815, EC 1.8.1.4). Catalysed by dihydrolipoyl dehydrogenase: GS08_03260.
* L-Threonine <=> Glycine. L-Threonine <=> Glycine + Acetaldehyde (R00751, EC 4.1.2.48). Catalysed by threonine aldolase: GS08_03075.
* Glycine <=> L-Allothreonine. L-Allothreonine <=> Glycine + Acetaldehyde (R06171, EC 4.1.2.48). Catalysed by threonine aldolase: GS08_03075.
* L-Threonine => 2-Oxobutanoate. L-Threonine <=> 2-Oxobutanoate + Ammonia (R00996, EC 4.3.1.19). Catalysed by threonine dehydratase: GS08_10305.
* L-Serine => L-Cysteine. L-Serine + Hydrogen sulfide <=> L-Cysteine + H2O (R00891, EC 4.2.1.22). Catalysed by cystathionine beta-synthase: GS08_02780.
* L-Serine => L-Tryptophan. L-Serine + Indoleglycerol phosphate <=> L-Tryptophan + D-Glyceraldehyde 3-phosphate + H2O (R02722, EC 4.2.1.20). Catalysed by tryptophan synthase alpha chain: GS08_05295; tryptophan synthase beta chain: GS08_05290.
* 2-Phospho-D-glycerate <=> 3-Phospho-D-glycerate (R01518, EC 5.4.2.11). Catalysed by 2,3-bisphosphoglycerate-dependent phosphoglycerate mutase: GS08_08665, GS08_05915.

[Other genes on the map]
* GS08_02320: glycine cleavage system protein H [K02437]

[Modules complete in this genome]
* Serine biosynthesis, glycerate-3P => serine (M00020)
